De Novo Triacylglycerol Biosynthesis TG(16:0/20:4(8Z,11Z,14Z,17Z)/18:1(9Z)) (SMP0152095)

Organism: Bos taurus
Category: Metabolite Pathway / Metabolic
Propagated by homology from SMP0018153

Description
A triglyceride (TG, triacylglycerol, TAG, or triacylglyceride) is an ester derived from glycerol and three fatty acids. Triglycerides are the main constituents of body fat in humans and other animals, as well as vegetable fat. They are also present in the blood to enable the bidirectional transference of adipose fat and blood glucose from the liver, and are a major component of human skin oils. (Wikipedia) De novo biosynthesis of triglycerides is also known as the phosphatidic acid pathway, and it is mainly associated with the liver and adipose tissue. All membrane-localized enzymes are coloured dark green in the image. First, dihydroxyacetone phosphate (or glycerone phosphate) from glycolysis is used by the cytosolic enzyme glycerol-3-phosphate dehydrogenase [NAD(+)] to synthesize sn-glycerol 3-phosphate. Second, the mitochondrial outer membrane enzyme glycerol-3-phosphate acyltransferase esterifies an acyl-group to the sn-1 position of sn-glycerol 3-phosphate to form 1-acyl-sn-glycerol 3-phosphate (lysophosphatidic acid or LPA). The next three steps are localized to the endoplasmic reticulum membrane. The enzyme 1-acyl-sn-glycerol-3-phosphate acyltransferase converts LPA into phosphatidic acid (1,2-diacyl-sn-glycerol 3-phosphate) by esterifying an acyl-group to the sn-2 position of the glycerol backbone. Next, magnesium-dependent phosphatidate phosphatase catalyzes the conversion of phosphatidic acid into diacylglycerol. Last, the enzyme diacylglycerol O-acyltransferase synthesizes triacylglycerol from diacylglycerol and a fatty acyl-CoA.

Proteins
Glycerol-3-phosphate dehydrogenase [NAD(+)], cytoplasmic (GPD1, Q5EA88)

Metabolites
Coenzyme A; DG(16:0/20:4(8Z,11Z,14Z,17Z)/0:0); Dihydroxyacetone phosphate; Eicosatetraenoyl-CoA; Glycerol 3-phosphate; Hydrogen Ion; LysoPA(16:0/0:0); NAD; NADH; Oleoyl-CoA; PA(16:0/20:4(8Z,11Z,14Z,17Z)); Phosphate; TG(16:0/20:4(8Z,11Z,14Z,17Z)/18:1(9Z)); Water

Reactions among these elements
1. Dihydroxyacetone phosphate + NADH => Glycerol 3-phosphate + NAD; catalysed by Glycerol-3-phosphate dehydrogenase [NAD(+)], cytoplasmic (GPD1)
2. LysoPA(16:0/0:0) + Eicosatetraenoyl-CoA => Coenzyme A + PA(16:0/20:4(8Z,11Z,14Z,17Z)); catalysed by 1-Acyl-sn-glycerol-3-phosphate acyltransferase (AGPAT1)
3. PA(16:0/20:4(8Z,11Z,14Z,17Z)) + Water => DG(16:0/20:4(8Z,11Z,14Z,17Z)/0:0) + Phosphate; catalysed by Phosphatidate phosphatase
4. DG(16:0/20:4(8Z,11Z,14Z,17Z)/0:0) + Oleoyl-CoA => TG(16:0/20:4(8Z,11Z,14Z,17Z)/18:1(9Z)) + Coenzyme A; catalysed by Diacylglycerol O-acyltransferase

References
PMID 16305752, PMID 16276094, PMID 11860120, PMID 19393038, PMID 11827942, PMID 12077321